A KEGG organism pathway
Organism: Pseudomonas putida BIRD-1 (Prokaryotes > Bacteria > other Gammaproteobacteria > Pseudomonas)
Derived from the reference map by orthology, which does not show that the pathway is active here.

Reaction sequence 1:
(1) Pantothenate => D-4'-Phosphopantothenate. ATP + Pantothenate <=> ADP + D-4'-Phosphopantothenate (R03018, EC 2.7.1.33). Catalysed by type III pantothenate kinase: PPUBIRD1_0475.
(2) D-4'-Phosphopantothenate => (R)-4'-Phosphopantothenoyl-L-cysteine. CTP + D-4'-Phosphopantothenate + L-Cysteine <=> CMP + Diphosphate + (R)-4'-Phosphopantothenoyl-L-cysteine (R04231, EC 6.3.2.5). Catalysed by phosphopantothenoylcysteine decarboxylase / phosphopantothenate---cysteine ligase: PPUBIRD1_5079.
(3) (R)-4'-Phosphopantothenoyl-L-cysteine => Pantetheine 4'-phosphate. (R)-4'-Phosphopantothenoyl-L-cysteine <=> Pantetheine 4'-phosphate + CO2 (R03269, EC 4.1.1.36). Catalysed by phosphopantothenoylcysteine decarboxylase / phosphopantothenate---cysteine ligase: PPUBIRD1_5079.
(4) Pantetheine 4'-phosphate <=> Dephospho-CoA. ATP + Pantetheine 4'-phosphate <=> Diphosphate + Dephospho-CoA (R03035, EC 2.7.7.3). Catalysed by pantetheine-phosphate adenylyltransferase: coaD (PPUBIRD1_4913).
(5) Dephospho-CoA => CoA. ATP + Dephospho-CoA <=> ADP + CoA (R00130, EC 2.7.1.24). Catalysed by dephospho-CoA kinase: coaE (PPUBIRD1_0684).

Reaction sequence 2:
(1) Uracil <=> 5,6-Dihydrouracil. 5,6-Dihydrouracil + NAD+ <=> Uracil + NADH + H+ (R00977, EC 1.3.1.1). Catalysed by dihydropyrimidine dehydrogenase (NAD+) subunit PreT: PPUBIRD1_1783; dihydropyrimidine dehydrogenase (NAD+) subunit PreA: PPUBIRD1_1782.
(2) 5,6-Dihydrouracil => 3-Ureidopropionate. 5,6-Dihydrouracil + H2O <=> 3-Ureidopropionate (R02269, EC 3.5.2.2). Catalysed by dihydropyrimidinase: PPUBIRD1_1784.
(3) 3-Ureidopropionate => beta-Alanine. 3-Ureidopropionate + H2O <=> beta-Alanine + CO2 + Ammonia (R00905, EC 3.5.1.6). Catalysed by beta-ureidopropionase / N-carbamoyl-L-amino-acid hydrolase: PPUBIRD1_3138, PPUBIRD1_0665, PPUBIRD1_1786.
(4) New starting compound: Thymine => (R)-5,6-Dihydrothymine. (R)-5,6-Dihydrothymine + NAD+ <=> Thymine + NADH + H+ (R11026, EC 1.3.1.1). Catalysed by dihydropyrimidine dehydrogenase (NAD+) subunit PreT: PPUBIRD1_1783; dihydropyrimidine dehydrogenase (NAD+) subunit PreA: PPUBIRD1_1782.
(5) (R)-5,6-Dihydrothymine => (R)-3-Ureidoisobutyrate. (R)-5,6-Dihydrothymine + H2O <=> (R)-3-Ureidoisobutyrate (R03055, EC 3.5.2.2). Catalysed by dihydropyrimidinase: PPUBIRD1_1784.
(6) (R)-3-Ureidoisobutyrate => (R)-3-Amino-2-methylpropanoate. (R)-3-Ureidoisobutyrate + H2O <=> (R)-3-Amino-2-methylpropanoate + CO2 + Ammonia (R04666, EC 3.5.1.6). Catalysed by beta-ureidopropionase / N-carbamoyl-L-amino-acid hydrolase: PPUBIRD1_3138, PPUBIRD1_0665, PPUBIRD1_1786.

Reaction sequence 3 (genes listed for only part of it):
(1) L-Valine <=> 3-Methyl-2-oxobutanoic acid. L-Valine + 2-Oxoglutarate <=> 3-Methyl-2-oxobutanoic acid + L-Glutamate (R01214, EC 2.6.1.42). Catalysed by branched-chain amino acid aminotransferase: PPUBIRD1_2284.
(2) 3-Methyl-2-oxobutanoic acid => 2-Dehydropantoate. 5,10-Methylenetetrahydrofolate + 3-Methyl-2-oxobutanoic acid + H2O <=> Tetrahydrofolate + 2-Dehydropantoate (R01226, EC 2.1.2.11). Catalysed by 3-methyl-2-oxobutanoate hydroxymethyltransferase: panB (PPUBIRD1_4400).
(3) 2-Dehydropantoate <=> (R)-Pantoate. (R)-Pantoate + NADP+ <=> 2-Dehydropantoate + NADPH + H+ (R02472, EC 1.1.1.169). Catalysed by 2-dehydropantoate 2-reductase: PPUBIRD1_2689, PPUBIRD1_3361, PPUBIRD1_4211.
(4) New starting compound: L-Aspartate => beta-Alanine. Reaction R00489. No gene is listed for this step.
(5) (R)-Pantoate + beta-Alanine => Pantothenate. ATP + (R)-Pantoate + beta-Alanine <=> AMP + Diphosphate + Pantothenate (R02473, EC 6.3.2.1). Catalysed by pantoate--beta-alanine ligase: panC (PPUBIRD1_4401).

Further reactions:
  3-Aminopropanal => beta-Alanine. 3-Aminopropanal + NAD+ + H2O <=> beta-Alanine + NADH + H+ (R00904, EC 1.2.1.3). Catalysed by aldehyde dehydrogenase (NAD+): PPUBIRD1_2101.
  Pantetheine 4'-phosphate <=> Dephospho-CoA. Dephospho-CoA + H2O <=> Pantetheine 4'-phosphate + AMP (R03036, EC 3.6.1.9). Catalysed by nucleoside triphosphate diphosphatase: mazG (PPUBIRD1_3960).
  Acyl-carrier protein => Pantetheine 4'-phosphate + Apo-[acyl-carrier protein]. Acyl-carrier protein + H2O <=> Pantetheine 4'-phosphate + Apo-[acyl-carrier protein] (R01623, EC 3.1.4.14). Catalysed by acyl carrier protein phosphodiesterase: PPUBIRD1_0973.
  Pyruvate => (S)-2-Acetolactate. (S)-2-Acetolactate + CO2 <=> 2 Pyruvate (R00226, EC 2.2.1.6). Catalysed by acetolactate synthase I/II/III large subunit: PPUBIRD1_1477, PPUBIRD1_2415, PPUBIRD1_4166, PPUBIRD1_4380, PPUBIRD1_1200; acetolactate synthase I/III small subunit: ilvH (PPUBIRD1_4379).
  (S)-2-Acetolactate => (R)-2,3-Dihydroxy-3-methylbutanoate. (R)-2,3-Dihydroxy-3-methylbutanoate + NADP+ <=> (S)-2-Acetolactate + NADPH + H+ (R04439, EC 1.1.1.86). Catalysed by ketol-acid reductoisomerase: ilvC (PPUBIRD1_4378).
  (R)-2,3-Dihydroxy-3-methylbutanoate => 3-Methyl-2-oxobutanoic acid. (R)-2,3-Dihydroxy-3-methylbutanoate <=> 3-Methyl-2-oxobutanoic acid + H2O (R04441, EC 4.2.1.9). Catalysed by dihydroxy-acid dehydratase: ilvD (PPUBIRD1_4918).
  Pantetheine => Pantetheine 4'-phosphate. ATP + Pantetheine <=> ADP + Pantetheine 4'-phosphate (R02971, EC 2.7.1.33). Catalysed by type III pantothenate kinase: PPUBIRD1_0475.
  N-((R)-Pantothenoyl)-L-cysteine => (R)-4'-Phosphopantothenoyl-L-cysteine. ATP + N-((R)-Pantothenoyl)-L-cysteine <=> ADP + (R)-4'-Phosphopantothenoyl-L-cysteine (R04391, EC 2.7.1.33). Catalysed by type III pantothenate kinase: PPUBIRD1_0475.

Name of this pathway: Pantothenate and CoA biosynthesis - Pseudomonas putida BIRD-1
KEGG pathway ppb00770
Class: Metabolism > Metabolism of cofactors and vitamins

Modules complete in this genome:
  Valine/isoleucine biosynthesis, pyruvate => valine / 2-oxobutanoate => isoleucine (M00019)
  Pyrimidine degradation, uracil => beta-alanine, thymine => 3-aminoisobutanoate (M00046)
  Coenzyme A biosynthesis, pantothenate => CoA (M00120)
